Phenylalanine metabolism in Salmonella enterica subsp enterica serovar Heidelberg str CFSAN00328
Subsystem of AGORA2 Salmonella enterica subsp enterica serovar Heidelberg str CFSAN00328, a genome-scale metabolic model of Salmonella enterica subsp enterica serovar Heidelberg str CFSAN00328, version 2.01. It holds 11 reactions and 19 genes.

- D-Erythrose 4-phosphate + Water + Phosphoenolpyruvate → 2-Dehydro-3-deoxy-D-arabino-heptonate 7-phosphate + hydrogenphosphate in the cytosol. 3-deoxy-D-arabino-heptulosonate 7-phosphate synthetase (EC 4.1.2.15), encoded by unknown gene and (CFSAN00328_RS38205 or CFSAN00328_RS44570 or CFSAN00328_RS35665) and unknown gene. MetaNetX MNXR1486.
- 2-Dehydro-3-deoxy-D-arabino-heptonate 7-phosphate → 3-Dehydroquinate + hydrogenphosphate in the cytosol. 3-dehydroquinate synthase (EC 4.2.3.4), encoded by CFSAN00328_RS42655. MetaNetX MNXR1594.
- 3-Dehydroquinate → 3-Dehydroshikimate + Water in the cytosol. 3-dehydroquinate dehydratase, irreversible (EC 4.2.1.10), encoded by CFSAN00328_RS44625. MetaNetX MNXR55233.
- 3-Dehydroshikimate + proton + Nicotinamide adenine dinucleotide phosphate - reduced ⇌ Nicotinamide adenine dinucleotide phosphate + Shikimate in the cytosol. shikimate dehydrogenase (EC 1.1.1.25), encoded by CFSAN00328_RS42235 or CFSAN00328_RS44630 or CFSAN00328_RS24290. MetaNetX MNXR55917.
- ATP + Shikimate → ADP + proton + Shikimate 5-phosphate in the cytosol. shikimate kinase (EC 2.7.1.71), encoded by 1182170.3.2266_3.peg or 1182170.3.3944_1.peg. MetaNetX MNXR4842.
- Phosphoenolpyruvate + Shikimate 5-phosphate ⇌ 5-O-(1-Carboxyvinyl)-3-phosphoshikimate + hydrogenphosphate in the cytosol. 3-phosphoshikimate 1-carboxyvinyltransferase (EC 2.5.1.19), encoded by 1182170.3.3661_6.peg. MetaNetX MNXR4464.
- 5-O-(1-Carboxyvinyl)-3-phosphoshikimate → chorismate + hydrogenphosphate in the cytosol. chorismate synthase (EC 4.2.3.5), encoded by 1182170.3.1337.peg. MetaNetX MNXR1160.
- chorismate → Prephenate in the cytosol. chorismate mutase (EC 5.4.99.5), encoded by 1182170.3.3018_10_23.peg or 1182170.3.3020_10_13.peg. MetaNetX MNXR1159.
- L-Arogenate + Oxaloacetate ⇌ L-aspartate + Prephenate in the cytosol. L-arogenate:2-oxoglutarate aminotransferase (EC 2.6.1.57), encoded by 1182170.3.146_16.peg or 1182170.3.2914_21.peg or 1182170.3.3681_21.peg or 1182170.3.4169_20.peg or 1182170.3.4576_21.peg. MetaNetX MNXR8691.
- proton + Prephenate → Carbon dioxide + Water + keto-phenylpyruvate in the cytosol. prephenate dehydratase (EC 4.2.1.51), encoded by 1182170.3.3020_10_13.peg. MetaNetX MNXR4404.
- 2-Oxoglutarate + L-phenylalanine ⇌ L-glutamate + keto-phenylpyruvate in the cytosol. Phenylalanine Transaminase (EC 2.6.1.1, 2.6.1.42, 2.6.1.5, 2.6.1.57, 2.6.1.58, 2.6.1.9), encoded by 1182170.3.146_16.peg or 1182170.3.2914_21.peg or 1182170.3.3681_21.peg or 1182170.3.4169_20.peg or 1182170.3.4576_21.peg. Rhea 25155; KEGG R00694; MetaNetX MNXR102631.